Organism: Escherichia coli O6:H1 (strain CFT073 / ATCC 700928 / UPEC)
Category: Metabolite Pathway / Metabolic
Propagated by homology from SMP0000926

## Description
The biosynthesis of phosphoribosyl pyrophosphate begins as a product of the pentose phosphate and D-ribose 5-phosphate interaction. When catalyzed with a phosphopentomutase, the product is a ribose 1-phosphate. Ribose 1-phosphate can interact spontaneously with ATP resulting in a release of hydrogen ion, ADP and a ribose 1,5-biphosphate. Ribose 1,5-biphosphate is then phosphorylated through a ribose 1,5-bisphosphokinase resulting in the release of ADP and phosphoribosyl pyrophosphate. Phosphoribosyl pyrophosphate will then participate in the purine nucleotides de novo biosynthesis pathway. Alternatively pentose phosphate and D-ribose 5-phosphate's interaction can be phosphorylated through an ATP driven ribose-phosphate diphosphokinase resulting in a release of a hydrogen ion, an AMP and a phosphoribosyl pyrophosphate which will again participate in the purine nucleotides de novo biosynthesis pathway.

Pathway: PRPP Biosynthesis (SMP0425990)